Transport, Outer Membrane in Escherichia coli str. K-12 substr. MG1655
Subsystem of EX_glcn_e10.0-EX_tyr__L_e15.0Context_Model (extrevaro/e-merlin), a genome-scale metabolic model of Escherichia coli str. K-12 substr. MG1655. It holds 9 reactions and 8 genes.
The model file names no subsystems; reactions are grouped by the subsystem or pathway that their identifiers have in BiGG, VMH, KEGG or MetaCyc, so a group may be only a fragment of its pathway.

reaction | equation | compartment | EC | gene rule | PMID
ACNAMtex: N-acetylneuraminate transport via diffusion (extracellular to periplasm) | N-Acetylneuraminate [extracellular space] <=> N-Acetylneuraminate [periplasm] | several | - | ompF or ompC or nanC | -
CBL1tonex: Cob(1)alamin transport via ton system (extermal) | Cob(I)alamin [extracellular space] + H+ [periplasm] => Cob(I)alamin [periplasm] + H+ [cytosol] | several | - | tonB and exbD and exbB and btuB | -
DDCAtexi: Fatty acid (dodecanoate) transport via facilitated irreversible diffusion (extracellular to periplasm) | Dodecanoate (n-C12:0) [extracellular space] => Dodecanoate (n-C12:0) [periplasm] | several | - | fadL | -
HDCAtexi: Hexadecanoate transport via facilitated irreversible diffusion (extracellular to periplasm) | Hexadecanoate (n-C16:0) [extracellular space] => Hexadecanoate (n-C16:0) [periplasm] | several | - | fadL | -
HDCEAtexi: Hexadecenoate transport via facilitated irreversible diffusion (extracellular to periplasm) | Hexadecenoate (n-C16:1) [extracellular space] => Hexadecenoate (n-C16:1) [periplasm] | several | - | fadL | -
OCDCAtexi: Octadecanoate transport via facilitated irreversible diffusion (extracellular to periplasm) | Octadecanoate (n-C18:0) [extracellular space] => Octadecanoate (n-C18:0) [periplasm] | several | - | fadL | -
OCDCEAtexi: Octadecenoate (n-C18:1) transport via facilitated irreversible diffusion (extracellular to periplasm) | Octadecenoate (n-C18:1) [extracellular space] => Octadecenoate (n-C18:1) [periplasm] | several | - | fadL | -
TTDCAtexi: Tetradecanoate transport via facilitated irreversible diffusion (extracellular to periplasm) | Tetradecanoate (n-C14:0) [extracellular space] => Tetradecanoate (n-C14:0) [periplasm] | several | - | fadL | -
TTDCEAtexi: Tetradecenoate transport via facilitated irreversible diffusion (extracellular to periplasm) | Tetradecenoate (n-C14:1) [extracellular space] => Tetradecenoate (n-C14:1) [periplasm] | several | - | fadL | -

Genes: ompF, ompC, nanC, tonB, exbD, exbB, btuB, fadL